AGORA2 Staphylococcus aureus A9765: Galactose metabolism
Organism: Staphylococcus aureus A9765
9 reactions and 6 genes.

1. 6-phospho-beta-galactosidase (6PGALSZ), EC 3.2.1.85
   H2O + Lactose 6-phosphate <=> 6-Phospho-D-galactose + D-glucose  (cytosol)

2. 6-phospho-beta-galactosidase (6PGALSZ2i), EC 3.2.1.85
   H2O + Lactose 6-phosphate <=> 6-Phospho-D-galactose + beta D-glucose  (cytosol)
   Genes: SAPG_RS17365

3. galactose-6-phosphate isomerase (GAL6PI), EC 5.3.1.26
   6-Phospho-D-galactose <=> D-Tagatose 6-phosphate  (cytosol)

4. Galactitol-1-phosphate dehydrogenase (GLTPD), EC 1.1.1.251
   Galactitol 1-phosphate + NAD+ <=> H+ + NADH + D-Tagatose 6-phosphate  (cytosol)
   Genes: SAPG_RS16620

5. Galactokinase (GALK), EC 2.7.1.6
   ATP + D-Galactose => ADP + D-galactopyranose 1-phosphate + H+  (cytosol)

6. UDPglucose-Hexose-1-Phosphate Uridylyltransferase (UGLT), EC 2.7.7.12
   D-galactopyranose 1-phosphate + UDPglucose <=> D-Glucose 1-phosphate + UDP-D-galactose(2-)  (cytosol)

7. UTP-Glucose-1-Phosphate Uridylyltransferase (GALU), EC 2.7.7.9
   D-Glucose 1-phosphate + H+ + UTP <=> Diphosphate + UDPglucose  (cytosol)
   Genes: SAPG_RS12630

8. UDPglucose 4-Epimerase (UDPG4E), EC 5.1.3.2
   UDPglucose <=> UDP-D-galactose(2-)  (cytosol)
   Genes: SAPG_RS13780 or SAPG_RS09325

9. Tagatose-bisphosphate aldolase (TGBPA), EC 4.1.2.40
   D-Tagatose 1,6-biphosphate <=> Dihydroxyacetone phosphate + Glyceraldehyde 3-phosphate  (cytosol)
   Genes: SAPG_RS17380

Genes: SAPG_RS17365, SAPG_RS12630, SAPG_RS16620, SAPG_RS17380, SAPG_RS13780, SAPG_RS09325